Methylglyoxal Metabolism in an organism or community that the file does not name
Subsystem of SRR9205931.asm1 (Gibbons-Lab/2021_microbiome_course_data), a genome-scale metabolic model of an organism or community that the file does not name. It holds 7 reactions and 15 genes.
The model file names no subsystems; reactions are grouped by the subsystem or pathway that their identifiers have in BiGG, VMH, KEGG or MetaCyc, so a group may be only a fragment of its pathway.

1. Methylglyoxal synthase, EC 4.2.3.3
   Dihydroxyacetone phosphate -> Methylglyoxal + Phosphate  (cytosol)
   Genes: k141_68_10 (can also be spontaneous)

2. Aldose reductase (methylglyoxal), EC 1.1.1.-
   H+ + Methylglyoxal + Nicotinamide adenine dinucleotide phosphate - reduced -> Acetol cytosol + Nicotinamide adenine dinucleotide phosphate  (cytosol)
   Genes: k141_10_104 or k141_15_10 or k141_15_12 or k141_15_2 or k141_15_27 or k141_15_8 or k141_16_133 or k141_4_18 or k141_60_99 or k141_66_113

3. D-Lactaldehyde:NAD+ 1-oxidoreductase, EC 1.1.1.78, 1.1.1.79
   H+ + Methylglyoxal + Nicotinamide adenine dinucleotide - reduced -> D-Lactaldehyde + Nicotinamide adenine dinucleotide  (cytosol)
   Genes: k141_15_10 or k141_15_8

4. Lacaldehyde reductase (R-propane-1,2-diol forming), EC 1.1.1.77
   H+ + D-Lactaldehyde + Nicotinamide adenine dinucleotide - reduced <-> (R)-Propane-1,2-diol + Nicotinamide adenine dinucleotide  (cytosol)
   Genes: k141_15_10 or k141_74_142

5. L-Lactaldehyde:NADP+ 1-oxidoreductase, EC 1.1.1.283, 1.2.1.49
   H+ + Methylglyoxal + Nicotinamide adenine dinucleotide phosphate - reduced -> L-Lactaldehyde + Nicotinamide adenine dinucleotide phosphate  (cytosol)
   Genes: k141_15_12

6. Lactoylglutathione lyase, EC 4.4.1.5
   Reduced glutathione + Methylglyoxal -> (R)-S-Lactoylglutathione  (cytosol)
   Genes: k141_20_69

7. Hydroxyacylglutathione hydrolase, EC 3.1.2.6
   H2O + (R)-S-Lactoylglutathione -> Reduced glutathione + H+ + D-Lactate  (cytosol)
   Genes: k141_25_21 or k141_39_181